Pyruvate metabolism in an organism or community that the file does not name
Subsystem of ModelinRefCondition_indole_c (bgoli/cbmpy-dev), a genome-scale metabolic model of an organism or community that the file does not name. It holds 5 reactions.
The model file names no subsystems; reactions are grouped by the subsystem or pathway that their identifiers have in BiGG, VMH, KEGG or MetaCyc, so a group may be only a fragment of its pathway.

reaction | equation | compartment | EC | gene rule | PMID
LALDO: D-Lactaldehyde_NAD+ oxidoreductase (glutathione-formylating) | NAD+ + Reduced glutathione + D-Lactaldehyde <-> H+ + NADH + (R)-S-Lactoylglutathione | cytosol | - | - | -
LDH_D: D-lactate dehydrogenase | NAD+ + D-Lactate <-> H+ + NADH + Pyruvate | cytosol | 1.1.1.28 | - | -
ACKr: acetate kinase | ATP + Acetate <-> ADP + Acetyl phosphate | cytosol | 2.7.2.1, 2.7.2.15 | - | -
PTAr: phosphotransacetylase | Acetyl-CoA + Phosphate <-> CoA + Acetyl phosphate | cytosol | 2.3.1.8 | - | -
ACS: acetyl-CoA synthetase | ATP + CoA + Acetate -> Diphosphate + Acetyl-CoA + AMP | cytosol | 6.2.1.1 | - | -